One subsystem of Gut microbiome atlas model msp_0537, a genome-scale metabolic model of Alistipes sp. An31A & Marseille-P5061 & UBA1813 (metagenomic species pangenome msp_0537): 6 reactions.
The model file names no subsystems; reactions are grouped by the subsystem or pathway that their identifiers have in BiGG, VMH, KEGG or MetaCyc, so a group may be only a fragment of its pathway.

1. glutathione:NADP+ oxidoreductase, EC 1.6.4.2, 1.8.1.7
   NADPH + H+ + Oxidized glutathione => NADP + 2 GSH  (cytosol)

2. glutathione hydralase (periplasmic), EC 2.3.2.2, 3.4.11.4
   H2O + GSH <=> L-Glutamate + Cys-Gly  (cytosol)

3. membrane alanyl aminopeptidase, EC 3.4.11.2, 3.4.11.1, 3.4.11.23, 3.4.13.3
   H2O + Cys-Gly <=> Glycine + L-Cysteine  (cytosol)

4. S-adenosylmethioninamine:cadaverine 3-aminopropyltransferase, EC 2.5.1.16
   S-Adenosylmethioninamine + Cadaverine => H+ + 5-Methylthioadenosine + Aminopropylcadaverine  (cytosol)

5. 2'-deoxyribonucleoside-diphosphate:tryparedoxin-disulfide, EC 1.17.4.1
   H2O + 2'-Deoxyribonucleoside diphosphate + Tryparedoxin disulfide => 2 H+ + Ribonucleoside diphosphate + Tryparedoxin  (cytosol)

6. 2'-deoxyribonucleoside-diphosphate:trypanothione-disulfide, EC 1.17.4.1
   TSH + Ribonucleoside diphosphate => H2O + TSST + 2'-Deoxyribonucleoside diphosphate  (cytosol)

Subsystem: Glutathione metabolism